blankName (saracardoso/Metabolic_Models): Beta oxidation of odd-chain fatty acids (mitochondrial)
Organism: Homo sapiens
38 reactions and 12 genes.

1. MAR03170, EC 1.3.8.7, 1.3.8.8, 1.3.8.9, 1.3.99.-
   FAD + heneicosanoyl-CoA → (2E)-heneicosenoyl-CoA + FADH2  (mitochondria)
   Genes: ACADVL or ACADL or ACADM or ACAD9

2. MAR03171, EC 4.2.1.17
   (2E)-heneicosenoyl-CoA + H2O → 3-hydroxyheneicosanoyl-CoA  (mitochondria)
   Genes: HADHA and EHHADH and ECHS1

3. MAR03172, EC 1.1.1.35, 1.1.1.211
   3-hydroxyheneicosanoyl-CoA + NAD+ → 3-oxoheneicosanoyl-CoA + H+ + NADH  (mitochondria)
   Genes: HSD17B10 and HADHA and HADH

4. MAR03173, EC 2.3.1.16, 1.1.1.211
   3-oxoheneicosanoyl-CoA + CoA → acetyl-CoA + nonadecanoyl-CoA  (mitochondria)
   Genes: HADHA and HADHB and ACAA2

5. MAR03174, EC 1.3.8.7, 1.3.8.8, 1.3.8.9, 1.3.99.-
   FAD + nonadecanoyl-CoA → (2E)-nonadecenoyl-CoA + FADH2  (mitochondria)
   Genes: ACADVL or ACADL or ACADM or ACAD9

6. MAR03175, EC 4.2.1.17
   (2E)-nonadecenoyl-CoA + H2O → 3-hydroxynonadecanoyl-CoA  (mitochondria)
   Genes: HADHA and EHHADH and ECHS1

7. MAR03176, EC 1.1.1.35, 1.1.1.211
   3-hydroxynonadecanoyl-CoA + NAD+ → 3-oxononadecanoyl-CoA + H+ + NADH  (mitochondria)
   Genes: HSD17B10 and HADHA and HADH

8. MAR03177, EC 2.3.1.16, 1.1.1.211
   3-oxononadecanoyl-CoA + CoA → acetyl-CoA + heptadecanoyl-CoA  (mitochondria)
   Genes: HADHA and HADHB and ACAA2

9. MAR03178, EC 1.3.8.7, 1.3.8.8, 1.3.8.9, 1.3.99.-
   FAD + heptadecanoyl-CoA → (2E)-heptadecenoyl-CoA + FADH2  (mitochondria)
   Genes: ACADVL or ACADL or ACADM or ACAD9

10. MAR03179, EC 4.2.1.17
   (2E)-heptadecenoyl-CoA + H2O → 3-hydroxyheptadecanoyl-CoA  (mitochondria)
   Genes: HADHA and EHHADH and ECHS1

11. MAR03180, EC 1.1.1.35, 1.1.1.211
   3-hydroxyheptadecanoyl-CoA + NAD+ → 3-oxoheptadecanoyl-CoA + H+ + NADH  (mitochondria)
   Genes: HSD17B10 and HADHA and HADH

12. MAR03181, EC 2.3.1.16, 1.1.1.211
   3-oxoheptadecanoyl-CoA + CoA → acetyl-CoA + pentadecanoyl-CoA  (mitochondria)
   Genes: HADHA and HADHB and ACAA2

13. MAR03182, EC 1.3.8.7, 1.3.8.8, 1.3.8.9, 1.3.99.-
   FAD + pentadecanoyl-CoA → (2E)-pentadecenoyl-CoA + FADH2  (mitochondria)
   Genes: ACADVL or ACADL or ACADM or ACAD9

14. MAR03183, EC 4.2.1.17
   (2E)-pentadecenoyl-CoA + H2O → 3-hydroxypentadecanoyl-CoA  (mitochondria)
   Genes: HADHA and EHHADH and ECHS1

15. MAR03184, EC 1.1.1.35, 1.1.1.211
   3-hydroxypentadecanoyl-CoA + NAD+ → 3-oxopentadecanoyl-CoA + H+ + NADH  (mitochondria)
   Genes: HSD17B10 and HADHA and HADH

16. MAR03185, EC 2.3.1.16, 1.1.1.211
   3-oxopentadecanoyl-CoA + CoA → acetyl-CoA + tridecanoyl-CoA  (mitochondria)
   Genes: HADHA and HADHB and ACAA2

17. MAR03186, EC 1.3.8.7, 1.3.8.8, 1.3.8.9, 1.3.99.-
   FAD + tridecanoyl-CoA → (2E)-tridecenoyl-CoA + FADH2  (mitochondria)
   Genes: ACADVL or ACADL or ACADM or ACAD9

18. MAR03187, EC 4.2.1.17
   (2E)-tridecenoyl-CoA + H2O → 3-hydroxytridecanoyl-CoA  (mitochondria)
   Genes: HADHA and EHHADH and ECHS1

19. MAR03188, EC 1.1.1.35, 1.1.1.211
   3-hydroxytridecanoyl-CoA + NAD+ → 3-oxotridecanoyl-CoA + H+ + NADH  (mitochondria)
   Genes: HSD17B10 and HADHA and HADH

20. MAR03189, EC 2.3.1.16, 1.1.1.211
   3-oxotridecanoyl-CoA + CoA → acetyl-CoA + undecanoyl-CoA  (mitochondria)
   Genes: HADHA and HADHB and ACAA2

21. MAR03190, EC 1.3.8.7, 1.3.99.-
   FAD + undecanoyl-CoA → (2E)-undecenoyl-CoA + FADH2  (mitochondria)
   Genes: ACADM or ACAD9

22. MAR03191, EC 4.2.1.17
   (2E)-undecenoyl-CoA + H2O → 3-hydroxyundecanoyl-CoA  (mitochondria)
   Genes: HADHA and EHHADH and ECHS1

23. MAR03192, EC 1.1.1.35, 1.1.1.211
   3-hydroxyundecanoyl-CoA + NAD+ → 3-oxoundecanoyl-CoA + H+ + NADH  (mitochondria)
   Genes: HSD17B10 and HADHA and HADH

24. MAR03193, EC 2.3.1.16, 1.1.1.211
   3-oxoundecanoyl-CoA + CoA → acetyl-CoA + nonanoyl-CoA  (mitochondria)
   Genes: HADHA and HADHB and ACAA2

25. MAR03194, EC 1.3.8.7, 1.3.99.-
   FAD + nonanoyl-CoA → (2E)-nonenoyl-CoA + FADH2  (mitochondria)
   Genes: ACADM or ACAD9

26. MAR03195, EC 4.2.1.17
   (2E)-nonenoyl-CoA + H2O → 3-hydroxynonanoyl-CoA  (mitochondria)
   Genes: HADHA and EHHADH and ECHS1

27. MAR03196, EC 1.1.1.35, 1.1.1.211
   3-hydroxynonanoyl-CoA + NAD+ → 3-oxononanoyl-CoA + H+ + NADH  (mitochondria)
   Genes: HSD17B10 and HADHA and HADH

28. MAR03197, EC 2.3.1.16, 1.1.1.211
   3-oxononanoyl-CoA + CoA → acetyl-CoA + heptanoyl-CoA  (mitochondria)
   Genes: HADHA and HADHB and ACAA2

29. MAR03198, EC 1.3.8.7, 1.3.99.-
   FAD + heptanoyl-CoA → (2E)-heptenoyl-CoA + FADH2  (mitochondria)
   Genes: ACADM or ACAD9

30. MAR03199, EC 4.2.1.17
   (2E)-heptenoyl-CoA + H2O → 3-hydroxyheptanoyl-CoA  (mitochondria)
   Genes: HADHA and EHHADH and ECHS1

31. MAR03200, EC 1.1.1.35, 1.1.1.211
   3-hydroxyheptanoyl-CoA + NAD+ → 3-oxoheptanoyl-CoA + H+ + NADH  (mitochondria)
   Genes: HSD17B10 and HADHA and HADH

32. MAR03201, EC 2.3.1.16, 1.1.1.211
   3-oxoheptanoyl-CoA + CoA → acetyl-CoA + pentanoyl-CoA  (mitochondria)
   Genes: HADHA and HADHB and ACAA2

33. MAR03202, EC 1.3.8.5
   FAD + pentanoyl-CoA → (2E)-pentenoyl-CoA + FADH2  (mitochondria)
   Genes: ACADSB

34. MAR03203, EC 4.2.1.17
   (2E)-pentenoyl-CoA + H2O → 3-hydroxypentanoyl-CoA  (mitochondria)
   Genes: HADHA and EHHADH and ECHS1

35. MAR03204, EC 1.1.1.35, 1.1.1.211
   3-hydroxypentanoyl-CoA + NAD+ → 3-oxopentanoyl-CoA + H+ + NADH  (mitochondria)
   Genes: HSD17B10 and HADHA and HADH

36. MAR03205, EC 2.3.1.16, 1.1.1.211
   3-oxopentanoyl-CoA + CoA → acetyl-CoA + propanoyl-CoA  (mitochondria)
   Genes: HADHA and HADHB and ACAA2

37. MAR03396
   (10Z)-heptadecenoyl-CoA + 7 CoA + 6 FAD + 7 H2O + 7 NAD+ → 7 acetyl-CoA + 6 FADH2 + 7 H+ + 7 NADH + propanoyl-CoA  (mitochondria) Closed in the default model.

38. MAR03397
   9-heptadecenoyl-CoA + 7 CoA + 6 FAD + 7 H2O + 7 NAD+ → 7 acetyl-CoA + 6 FADH2 + 7 H+ + 7 NADH + propanoyl-CoA  (mitochondria) Closed in the default model.

Genes: ACADVL, ACADL, ACADM, ACAD9, HADHA, EHHADH, ECHS1, HSD17B10, HADH, HADHB, ACAA2, ACADSB